Murein Recycling in an organism or community that the file does not name
Subsystem of SRR9222112.asm1 (Gibbons-Lab/2021_microbiome_course_data), a genome-scale metabolic model of an organism or community that the file does not name. It holds 26 reactions and 24 genes.
The model file names no subsystems; reactions are grouped by the subsystem or pathway that their identifiers have in BiGG, VMH, KEGG or MetaCyc, so a group may be only a fragment of its pathway.

1. D-alanine-D-alanine dipeptidase (ALAALAD), EC 3.4.13.22
   D-Alanyl-D-alanine + H2O => 2 D-Alanine  (cytosol)
   Genes: k79_127_82 or k79_142_90

2. L-alanyl-gamma-L-glutamate peptidase (LALGP), EC 3.4.13.18
   L-alanine-L-glutamate + H2O => L-Alanine + L-Glutamate  (cytosol)
   Genes: k79_24_12 or k79_43_41

3. Murein D,D-endopeptidase (murein5px4p) (periplasm) (MDDEP3pp)
   H2O + Two disacharide linked murein units, pentapeptide crosslinked tetrapeptide (A2pm->D-ala) (middle of chain) => Two linked disacharide pentapeptide and tetrapeptide murein units (uncrosslinked, middle of chain)  (periplasm)
   Genes: k79_142_101 or k79_69_11

4. Murein D,D-endopeptidase (murein4px4px4p) (periplasm) (MDDEP4pp)
   H2O + Three disacharide linked murein units (tetrapeptide crosslinked tetrapeptide (A2pm->D-ala) & tetrapeptide corsslinked tetrapeptide (A2pm->D-ala)) (middle of chain) => Three disacharide linked murein units (tetrapeptide crosslinked tetrapeptide (A2pm->D-ala), one uncrosslinked tetrapaptide) (middle of chain)  (periplasm)
   Genes: k79_142_101 or k79_69_11

5. Murein lytic transglycosylase (murein4px4p4p) (periplasm) (MLTGY4pp)
   Three disacharide linked murein units (tetrapeptide crosslinked tetrapeptide (A2pm->D-ala), one uncrosslinked tetrapaptide) (middle of chain) => N-Acetyl-D-glucosamine(anhydrous)N-Acetylmuramyl-tetrapeptide + Two disacharide linked murein units, tetrapeptide corsslinked tetrapeptide (A2pm->D-ala) (middle of chain)  (periplasm)

6. N-Acetyl-D-glucosamine(anhydrous)N-Acetylmuramyl-tetrapeptide amidase (periplasm) (AGM4PApp)
   N-Acetyl-D-glucosamine(anhydrous)N-Acetylmuramyl-tetrapeptide + H2O => L-alanine-D-glutamate-meso-2,6-diaminoheptanedioate-D-alanine + N-Acetyl-D-glucosamine(anhydrous)N-Acetylmuramic acid  (periplasm)
   Genes: k79_119_9 or k79_46_21 or k79_8_24

7. Tetrapeptide (LalaDgluMdapDala) transport via ABC system (periplasm) (4PEPTabcpp)
   L-alanine-D-glutamate-meso-2,6-diaminoheptanedioate-D-alanine [periplasm] + ATP [cytosol] + H2O [cytosol] => L-alanine-D-glutamate-meso-2,6-diaminoheptanedioate-D-alanine [cytosol] + ADP [cytosol] + H+ [cytosol] + Phosphate [cytosol]
   Genes: k79_106_10 or k79_70_2 or (k79_106_10 and k79_134_35 and k79_70_2) or (k79_106_11 and k79_106_9 and k79_109_17) or (k79_106_11 and k79_106_9 and k79_109_17 and k79_84_43)

8. Tetrapeptide L,D-carboxypeptidase (4PCP)
   L-alanine-D-glutamate-meso-2,6-diaminoheptanedioate-D-alanine + H2O => L-alanine-D-glutamate-meso-2,6-diaminoheptanedioate + D-Alanine  (cytosol)
   Genes: k79_44_100 or k79_75_65

9. UDP-N-acetylmuramate:L-alanyl-gamma-D-glutamyl-meso-diaminopimelate ligase (UM3PL)
   L-alanine-D-glutamate-meso-2,6-diaminoheptanedioate + ATP + UDP-N-acetylmuramate => ADP + H+ + Phosphate + UDP-N-acetylmuramoyl-L-alanyl-D-gamma-glutamyl-meso-2,6-diaminopimelate  (cytosol)
   Genes: k79_141_76

10. UDP-N-acetylmuramate:L-alanyl-gamma-D-glutamyl-meso-diaminopimelate-D-alanine ligase (UM4PL)
   L-alanine-D-glutamate-meso-2,6-diaminoheptanedioate-D-alanine + ATP + UDP-N-acetylmuramate => ADP + H+ + Phosphate + UDP-N-acetylmuramoyl-L-alanyl-D-gamma-glutamyl-meso-2,6-diaminopimelate-D-alanine  (cytosol)
   Genes: k79_141_76

11. UDP-N-acetylmuramoyl-L-alanyl-D-gamma-glutamyl-meso-2,6-diaminopimelate-D-alanine L,D-carboxypeptidase (UM4PCP)
   H2O + UDP-N-acetylmuramoyl-L-alanyl-D-gamma-glutamyl-meso-2,6-diaminopimelate-D-alanine => D-Alanine + UDP-N-acetylmuramoyl-L-alanyl-D-gamma-glutamyl-meso-2,6-diaminopimelate  (cytosol)
   Genes: k79_44_100 or k79_75_65

12. GlcNAc-anhMurNAc tetrapeptide transport in via proton symport (periplasm) (AGM4Pt2pp)
   N-Acetyl-D-glucosamine(anhydrous)N-Acetylmuramyl-tetrapeptide [periplasm] + H+ [periplasm] => N-Acetyl-D-glucosamine(anhydrous)N-Acetylmuramyl-tetrapeptide [cytosol] + H+ [cytosol]

13. N-Acetyl-D-glucosamine(anhydrous)N-Acetylmuramyl-tetrapeptide L,D-carboxypeptidase (AGM4PCP)
   N-Acetyl-D-glucosamine(anhydrous)N-Acetylmuramyl-tetrapeptide + H2O => D-Alanine + N-Acetyl-D-glucosamine(anhydrous)N-Acetylmuramyl-tripeptide  (cytosol)
   Genes: k79_44_100 or k79_75_65

14. N-Acetyl-D-glucosamine(anhydrous)N-Acetylmuramyl-tripeptide amidase (AGM3PA)
   N-Acetyl-D-glucosamine(anhydrous)N-Acetylmuramyl-tripeptide + H2O => L-alanine-D-glutamate-meso-2,6-diaminoheptanedioate + N-Acetyl-D-glucosamine(anhydrous)N-Acetylmuramic acid  (cytosol)

15. N-Acetyl-D-glucosamine(anhydrous)N-Acetylmuramyl beta -1,4-N-acetylglucosaminidase (AGMH)
   N-Acetyl-D-glucosamine(anhydrous)N-Acetylmuramic acid + H2O => N-Acetyl-D-glucosamine + 1,6-anhydrous-N-Acetylmuramate  (cytosol)

16. N-acetylglucosamine kinase (ACGAMK), EC 2.7.1.59
   N-Acetyl-D-glucosamine + ATP => N-Acetyl-D-glucosamine 6-phosphate + ADP + H+  (cytosol)
   Genes: k79_109_23 or k79_119_1 or k79_99_34

17. 1,6-anhydrous-N-Acetylmuramate kinase (ANHMK)
   1,6-anhydrous-N-Acetylmuramate + ATP + H2O => N-acetylmuramate 6-phosphate + ADP + H+  (cytosol)
   Genes: k79_99_39

18. N-Acetyl-D-glucosamine(anhydrous)N-Acetylmuramyl-tetrapeptide beta -1,4-N-acetylglucosaminidase (AGM4PH)
   N-Acetyl-D-glucosamine(anhydrous)N-Acetylmuramyl-tetrapeptide + H2O => N-Acetyl-D-glucosamine + 1,6-anhydrous-N-Acetylmuramyl-tetrapeptide  (cytosol)

19. Anhydrous-N-Acetylmuramyl-tetrapeptide L,D-carboxypeptidase (AM4PCP)
   1,6-anhydrous-N-Acetylmuramyl-tetrapeptide + H2O => D-Alanine + 1,6-anhydrous-N-Acetylmuramyl-tripeptide  (cytosol)
   Genes: k79_44_100 or k79_75_65

20. Anhydrous-N-Acetylmuramyl-tripeptide amidase (AM3PA)
   1,6-anhydrous-N-Acetylmuramyl-tripeptide + H2O => L-alanine-D-glutamate-meso-2,6-diaminoheptanedioate + 1,6-anhydrous-N-Acetylmuramate  (cytosol)

21. Murein D,D-endopeptidase (murein4px4p) (periplasm) (MDDEP1pp)
   H2O + Two disacharide linked murein units, tetrapeptide corsslinked tetrapeptide (A2pm->D-ala) (middle of chain) => Two linked disacharide tetrapeptide murein units (uncrosslinked, middle of chain)  (periplasm)
   Genes: k79_142_101 or k79_69_11

22. Murein lytic transglycosylase (murein4p4p) (periplasm) (MLTGY1pp)
   Two linked disacharide tetrapeptide murein units (uncrosslinked, middle of chain) => 2 N-Acetyl-D-glucosamine(anhydrous)N-Acetylmuramyl-tetrapeptide  (periplasm)

23. Murein L,D-endopeptidase (murein5px3p) (periplasm) (MLDEP2pp)
   H2O + Two disacharide linked murein units, pentapeptide corsslinked tripeptide (A2pm->A2pm) (middle of chain) => Two linked disacharide pentapeptide and tripeptide murein units (uncrosslinked, middle of chain)  (periplasm)
   Genes: k79_119_70 or k79_69_11

24. Murein lytic transglycosylase (murein4p3p) (periplasm) (MLTGY2pp)
   Two linked disacharide tetrapeptide and tripeptide murein units (uncrosslinked, middle of chain) => N-Acetyl-D-glucosamine(anhydrous)N-Acetylmuramyl-tripeptide + N-Acetyl-D-glucosamine(anhydrous)N-Acetylmuramyl-tetrapeptide  (periplasm)

25. N-Acetyl-D-glucosamine(anhydrous)N-Acetylmuramyl-tripeptide amidase (periplasm) (AGM3PApp)
   N-Acetyl-D-glucosamine(anhydrous)N-Acetylmuramyl-tripeptide + H2O => L-alanine-D-glutamate-meso-2,6-diaminoheptanedioate + N-Acetyl-D-glucosamine(anhydrous)N-Acetylmuramic acid  (periplasm)
   Genes: k79_119_9 or k79_46_21 or k79_8_24

26. Tripeptide (LalaDgluMdap) transport via ABC system (periplasm) (3PEPTabcpp)
   L-alanine-D-glutamate-meso-2,6-diaminoheptanedioate [periplasm] + ATP [cytosol] + H2O [cytosol] => L-alanine-D-glutamate-meso-2,6-diaminoheptanedioate [cytosol] + ADP [cytosol] + H+ [cytosol] + Phosphate [cytosol]
   Genes: k79_106_10 or k79_70_2 or (k79_106_10 and k79_134_35 and k79_70_2) or (k79_106_11 and k79_106_9 and k79_109_17 and k79_84_43)

Genes: k79_106_10, k79_70_2, k79_134_35, k79_106_11, k79_106_9, k79_109_17, k79_84_43, k79_44_100, k79_75_65, k79_109_23, k79_119_1, k79_99_34, k79_119_9, k79_46_21, k79_8_24, k79_127_82, k79_142_90, k79_99_39, k79_24_12, k79_43_41, k79_142_101, k79_69_11, k79_119_70, k79_141_76